BR_RA (itsamit/BovineGut): Galactose metabolism
Organism: an organism or community that the file does not name
20 reactions and 23 genes.
The model file names no subsystems; reactions are grouped by the subsystem or pathway that their identifiers have in BiGG, VMH, KEGG or MetaCyc, so a group may be only a fragment of its pathway.

1. ATP:D-tagatose-6-phosphate 1-phosphotransferase (rxn02314_c0br), EC 2.7.1.11, 2.7.1.144, 2.7.1.56
   D-Tagatose 6-phosphate + ATP <=> D-Tagatose 1,6-biphosphate + ADP + H+  (c0br)
   Genes: fig|6666666.1104739.peg.1828

2. UDPglucose 4-epimerase (rxn00214_c0br), EC 5.1.3.2
   UDP-glucose <=> UDP-galactose  (c0br)
   Genes: fig|6666666.1104739.peg.874

3. UDP-D-galactopyranose furanomutase (rxn00358_c0br), EC 5.4.99.9
   UDP-galactose <=> UDP-D-galacto-1,4-furanose  (c0br)
   Genes: fig|6666666.1104739.peg.1030

4. UTP alpha D galactose 1 phosphate uridylyltransferase (rxn00355_c0br), EC 2.7.7.10
   D-Galactose 1-phosphate + UTP <=> PPi + UDP-galactose  (c0br)
   Genes: fig|6666666.1104739.peg.1829

5. a-galactosidase (stachyose) (rxn02596_c0br), EC 3.2.1.22
   Stachyose + H2O => Galactose + Melitose  (c0br)
   Genes: fig|6666666.1104739.peg.1284

6. melibiose galactohydrolase (rxn00817_c0br), EC 3.2.1.22
   Melibiose + H2O <=> D-Glucose + Galactose  (c0br)
   Genes: fig|6666666.1104739.peg.1284

7. ATP:D-galactose 1-phosphotransferase (rxn00808_c0br), EC 2.7.1.6
   ATP + Galactose <=> ADP + H+ + D-Galactose 1-phosphate  (c0br)
   Genes: fig|6666666.1104739.peg.1828

8. Raffinose galactohydrolase (rxn00818_c0br), EC 3.2.1.22
   Melitose + H2O => Sucrose + Galactose  (c0br)
   Genes: fig|6666666.1104739.peg.1284

9. sucrose glucohydrolase (rxn00575_c0br), EC 3.2.1.10, 3.2.1.20, 3.2.1.48
   H2O + Sucrose => D-Glucose + D-Fructose  (c0br)
   Genes: fig|6666666.1104739.peg.1279

10. 2 dehydro 3 deoxy D galactonate 6 phosphate D glyceraldehyde 3 phosphate lyase pyruvate forming (rxn00783_c0br), EC 4.1.2.21, 4.1.2.55
   2-Dehydro-3-deoxy-D-galactonate 6-phosphate <=> Pyruvate + Glyceraldehyde3-phosphate  (c0br)
   Genes: fig|6666666.1104739.peg.863

11. rxn03838 (rxn03838_c0br), EC 3.2.1.22
   Manninotriose + H2O => Galactose + Melibiose  (c0br)
   Genes: fig|6666666.1104739.peg.1284

12. ATP:D-tagatose-6-phosphate 1-phosphotransferase (rxn02314_c0ra), EC 2.7.1.11, 2.7.1.144, 2.7.1.56
   D-Tagatose 6-phosphate + ATP <=> D-Tagatose 1,6-biphosphate + ADP + H+  (c0ra)
   Genes: ((fig|6666666.1104744.peg.1149) and unknown gene) or fig|6666666.1104744.peg.2678 or fig|6666666.1104744.peg.1779 or fig|6666666.1104744.peg.460 or fig|6666666.1104744.peg.1757

13. UDPglucose 4-epimerase (rxn00214_c0ra), EC 5.1.3.2
   UDP-glucose <=> UDP-galactose  (c0ra)
   Genes: fig|6666666.1104744.peg.4176 or fig|6666666.1104744.peg.334 or fig|6666666.1104744.peg.3893 or fig|6666666.1104744.peg.1367

14. UTP alpha D galactose 1 phosphate uridylyltransferase (rxn00355_c0ra), EC 2.7.7.10
   D-Galactose 1-phosphate + UTP <=> PPi + UDP-galactose  (c0ra)
   Genes: fig|6666666.1104744.peg.2265

15. a-galactosidase (stachyose) (rxn02596_c0ra), EC 3.2.1.22
   Stachyose + H2O => Galactose + Melitose  (c0ra)
   Genes: fig|6666666.1104744.peg.1151 or fig|6666666.1104744.peg.1711 or fig|6666666.1104744.peg.160 or fig|6666666.1104744.peg.636 or fig|6666666.1104744.peg.1100

16. melibiose galactohydrolase (rxn00817_c0ra), EC 3.2.1.22
   Melibiose + H2O <=> D-Glucose + Galactose  (c0ra)
   Genes: fig|6666666.1104744.peg.1151 or fig|6666666.1104744.peg.160 or fig|6666666.1104744.peg.1711 or fig|6666666.1104744.peg.636 or fig|6666666.1104744.peg.1100

17. ATP:D-galactose 1-phosphotransferase (rxn00808_c0ra), EC 2.7.1.6
   ATP + Galactose <=> ADP + H+ + D-Galactose 1-phosphate  (c0ra)
   Genes: fig|6666666.1104744.peg.1757

18. Raffinose galactohydrolase (rxn00818_c0ra), EC 3.2.1.22
   Melitose + H2O => Sucrose + Galactose  (c0ra)
   Genes: fig|6666666.1104744.peg.636 or fig|6666666.1104744.peg.1100 or fig|6666666.1104744.peg.1151 or fig|6666666.1104744.peg.160 or fig|6666666.1104744.peg.1711

19. Raffinose fructohydrolase (rxn01737_c0ra), EC 3.2.1.26
   H2O + Melitose => D-Fructose + Melibiose  (c0ra)
   Genes: fig|6666666.1104744.peg.703

20. rxn03838 (rxn03838_c0ra), EC 3.2.1.22
   Manninotriose + H2O => Galactose + Melibiose  (c0ra)
   Genes: fig|6666666.1104744.peg.636 or fig|6666666.1104744.peg.1100 or fig|6666666.1104744.peg.1151 or fig|6666666.1104744.peg.160 or fig|6666666.1104744.peg.1711